Pathway: Ubiquinone and other terpenoid-quinone biosynthesis - Clostridium kluyveri NBRC 12016
KEGG pathway ckr00130
Organism: Clostridium kluyveri NBRC 12016 (Prokaryotes > Bacteria > Clostridia > Clostridium)
The steps and any description are KEGG's general ones. This genome's genes are matched to them by orthology.
Class: Metabolism > Metabolism of cofactors and vitamins

## Reactions
  2-Methoxy-6-all-trans-polyprenyl-1,4-benzoquinol => 5-Methoxy-2-methyl-3-(all-trans-polyprenyl)benzene-1,4-diol. S-Adenosyl-L-methionine + 2-Methoxy-6-all-trans-polyprenyl-1,4-benzoquinol <=> S-Adenosyl-L-homocysteine + 5-Methoxy-2-methyl-3-(all-trans-polyprenyl)benzene-1,4-diol (R09737, EC 2.1.1.201). Catalysed by demethylmenaquinone methyltransferase / 2-methoxy-6-polyprenyl-1,4-benzoquinol methylase: CKR_1389.
  1,4-Dihydroxy-2-naphthoate + all-trans-Polyprenyl diphosphate => Demethylmenaquinol. all-trans-Polyprenyl diphosphate + 1,4-Dihydroxy-2-naphthoate <=> Demethylmenaquinol + Diphosphate + CO2 (R10757, EC 2.5.1.74). Catalysed by 1,4-dihydroxy-2-naphthoate polyprenyltransferase: CKR_1391.
  Demethylmenaquinol => Menaquinol. Demethylmenaquinol + S-Adenosyl-L-methionine <=> Menaquinol + S-Adenosyl-L-homocysteine (R09736, EC 2.1.1.163). Catalysed by demethylmenaquinone methyltransferase / 2-methoxy-6-polyprenyl-1,4-benzoquinol methylase: CKR_1389.
  2-Polyprenyl-6-methoxy-1,4-benzoquinone + S-Adenosyl-L-methionine <=> 2-Polyprenyl-3-methyl-6-methoxy-1,4-benzoquinone + S-Adenosyl-L-homocysteine (R08774). Catalysed by demethylmenaquinone methyltransferase / 2-methoxy-6-polyprenyl-1,4-benzoquinol methylase: CKR_1389.
